D-galactonate degradation in an organism or community that the file does not name
Subsystem of gapseq_com (YunliEricHsieh/IMIC), a genome-scale metabolic model of an organism or community that the file does not name. It holds 3 reactions and 7 genes.
The model file names no subsystems; reactions are grouped by the subsystem or pathway that their identifiers have in BiGG, VMH, KEGG or MetaCyc, so a group may be only a fragment of its pathway.

1. D-Galactonate hydro-lyase
   D-Galactonate-c0 → 2-Dehydro-3-deoxy-D-galactonate-c0 + H2O-c0  (c 8)
   Genes: HLX50_05355 or HLX50_09775 or HLX50_10420 or HLX50_18945 or HLX50_19225

2. 2-dehydro-3-deoxy-D-galactonate-6-phosphate D-glyceraldehyde-3-phosphate-lyase (pyruvate-forming)
   2-Dehydro-3-deoxy-D-galactonate 6-phosphate-c0 → Pyruvate-c0 + Glyceraldehyde3-phosphate-c0  (c 8)
   Genes: HLX50_08110

3. 2-dehydro-3-deoxy-D-galactonate-6-phosphate D-glyceraldehyde-3-phosphate-lyase (pyruvate-forming)
   Pyruvate-c0 + Glyceraldehyde3-phosphate-c0 → 2-Dehydro-3-deoxy-D-galactonate 6-phosphate-c0  (c 8)
   Genes: HLX50_11865

Genes: HLX50_08110, HLX50_05355, HLX50_09775, HLX50_10420, HLX50_18945, HLX50_19225, HLX50_11865